1033736.3 (emmamglass/ProbioticsAndWomensHealth): Nitrotoluene degradation
Organism: Brevibacterium senegalense
3 reactions and 3 genes.
The model file names no subsystems; reactions are grouped by the subsystem or pathway that their identifiers have in BiGG, VMH, KEGG or MetaCyc, so a group may be only a fragment of its pathway.
The model names genes by KEGG entries, such as care:LT85_0244. These are probably homologs, not this organism's own genes.

reaction | equation | compartment | EC | gene rule | PMID
rxn07804 | Trinitrotoluene + 2 NADPH + 2 H+ <-> 4-Hydroxylamino-2,6-dinitrotoluene + H2O + 2 NADP | cytosol | 1.-.-.- | care:LT85_0244 or bmur:ABE28_004020 or paut:Pdca_00170 | -
rxn07807 | 2 NADH + 2 H+ + Trinitrotoluene <-> H2O + 2 NAD + 4-Hydroxylamino-2,6-dinitrotoluene | cytosol | 1.-.-.- | care:LT85_0244 or bmur:ABE28_004020 or paut:Pdca_00170 | -
rxn07832 | 2 NADH + 2 H+ + Trinitrotoluene <-> 2-Hydroxylamino-4,6-dinitrotoluene + H2O + 2 NAD | cytosol | 1.-.-.- | care:LT85_0244 or bmur:ABE28_004020 or paut:Pdca_00170 | -